AGORA 1.03 Brevundimonas diminuta 470-4: Inositol phosphate metabolism
Organism: Brevundimonas diminuta 470-4
3 reactions and 1 gene.

reaction | equation | compartment | EC | gene rule | PMID
MI1PP: Myo-Inositol 1-Phosphatase | H2O + 1D-myo-inositol 1-phosphate(2-) → myo-inositol + phosphate | cytosol | 3.1.3.25 | g.29103.CDS.2254 | -
MI3PP: Myo-Inositol 3-Phosphatase | H2O + 1D-myo-inositol 3-phosphate(2-) → myo-inositol + phosphate | cytosol | 3.1.3.25 | g.29103.CDS.2254 | -
MI4PP: Myo-Inositol 4-Phosphatase | H2O + 1D-myo-inositol 4-phosphate(2-) → myo-inositol + phosphate | cytosol | 3.1.3.25 | g.29103.CDS.2254 | -